SRR9220208.asm1 (Gibbons-Lab/2021_microbiome_course_data): Transport, extracellular
Organism: an organism or community that the file does not name
30 reactions and 30 genes.
The model file names no subsystems; reactions are grouped by the subsystem or pathway that their identifiers have in BiGG, VMH, KEGG or MetaCyc, so a group may be only a fragment of its pathway.

1. L arabinitol transport via passive diffusion
   L Arabinitol [extracellular space] ⇌ L Arabinitol [cytosol]

2. 4 aminobutyrate reversible transport in via proton symport
   4-Aminobutanoate [extracellular space] + H+ [extracellular space] → 4-Aminobutanoate [cytosol] + H+ [cytosol]
   Genes: k141_68_11

3. Acetaldehyde reversible transport
   Acetaldehyde [extracellular space] ⇌ Acetaldehyde [cytosol]
   Genes: none (spontaneous)

4. N-acetyl-D-mannosamine transport via PTS
   N-Acetyl-D-mannosamine [extracellular space] + Phosphoenolpyruvate [cytosol] → N-Acetyl-D-mannosamine 6-phosphate [cytosol] + Pyruvate [cytosol]
   Genes: k141_24_64 or k141_82_15

5. Benzoate transport (diffusion)
   Benzoate [extracellular space] ⇌ Benzoate [cytosol]
   Genes: none (spontaneous)

6. CO2 transporter via diffusion
   CO2 [extracellular space] ⇌ CO2 [cytosol]
   Genes: none (spontaneous)

7. Deoxyribose transport via ABC system
   ATP [cytosol] + Deoxyribose [extracellular space] + H2O [cytosol] → ADP [cytosol] + Deoxyribose [cytosol] + H+ [cytosol] + Phosphate [cytosol]
   Genes: k141_56_75

8. Iron  II  transport
   Fe2+ [extracellular space] → Fe2+ [cytosol]
   Genes: k141_57_20 or k141_69_10 or k141_69_9 or k141_75_20

9. Formate transport via diffusion
   Formate [cytosol] → Formate [extracellular space]
   Genes: k141_82_134

10. Fructose transport via PEP:Pyr PTS (f6p generating)
   D-Fructose [extracellular space] + Phosphoenolpyruvate [cytosol] → D-Fructose 6-phosphate [cytosol] + Pyruvate [cytosol]
   Genes: k141_82_17 or (k141_24_47 and k141_24_48) or (k141_29_12 and k141_82_17) or (k141_29_14 and k141_37_26) or (k141_29_12 and k141_29_14 and k141_92_6) or (k141_29_12 and k141_92_5 and k141_92_6) or (k141_37_26 and k141_92_5 and k141_92_6)

11. Glyceraldehyde facilitated diffusion
   D-Glyceraldehyde [extracellular space] ⇌ D-Glyceraldehyde [cytosol]
   Genes: k141_71_2

12. Glycerol transport via channel
   Glycerol [cytosol] ⇌ Glycerol [extracellular space]
   Genes: k141_71_2

13. Guanine transport
   Guanine [extracellular space] ⇌ Guanine [cytosol]
   Genes: k141_71_11

14. Guanine reversible transport via proton symport
   Guanine [extracellular space] + H+ [extracellular space] → Guanine [cytosol] + H+ [cytosol]
   Genes: k141_12_88

15. H2O transport via diffusion
   H2O [extracellular space] ⇌ H2O [cytosol]
   Genes: k141_71_2 (can also be spontaneous)

16. Hypoxanthine reversible transport via proton symport
   H+ [extracellular space] + Hypoxanthine [extracellular space] → H+ [cytosol] + Hypoxanthine [cytosol]
   Genes: k141_12_88

17. Maltotetraose transport via ABC system, EC 3.6.3
   ATP [cytosol] + H2O [cytosol] + Maltotetraose [extracellular space] → ADP [cytosol] + H+ [cytosol] + Maltotetraose [cytosol] + Phosphate [cytosol]
   Genes: k141_27_8

18. Sodium proton antiporter  HNA is 11
   H+ [extracellular space] + Sodium [cytosol] → H+ [cytosol] + Sodium [extracellular space]
   Genes: k141_52_9 or k141_81_30 or k141_82_142 or k141_86_23

19. Nicotinamide acid uptake
   Nicotinamide [extracellular space] ⇌ Nicotinamide [cytosol]

20. Ammonia reversible transport
   Ammonium [extracellular space] ⇌ Ammonium [cytosol]
   Genes: k141_7_29

21. Octadecenoate  n C181  transport in via uniport
   Octadecenoate (n-C18:1) [extracellular space] ⇌ Octadecenoate (n-C18:1) [cytosol]

22. Phenylacetaldehyde transport  extracellular
   Phenylacetaldehyde [cytosol] ⇌ Phenylacetaldehyde [extracellular space]

23. Phosphate reversible transport via symport
   H+ [extracellular space] + Phosphate [extracellular space] → H+ [cytosol] + Phosphate [cytosol]
   Genes: k141_82_193

24. L proline reversible transport via proton symport
   H+ [extracellular space] + L-Proline [extracellular space] → H+ [cytosol] + L-Proline [cytosol]
   Genes: k141_68_11

25. Pyruvate transport in via proton symport
   H+ [extracellular space] + Pyruvate [extracellular space] → H+ [cytosol] + Pyruvate [cytosol]
   Genes: k141_82_169

26. Spermidine transport in via proton antiport
   H+ [extracellular space] + Spermidine [cytosol] → H+ [cytosol] + Spermidine [extracellular space]

27. Thymine reversible transport via facilated diffusion
   Thymine [extracellular space] ⇌ Thymine [cytosol]
   Genes: k141_71_11

28. Uracil transport via facilated diffusion
   Uracil [extracellular space] ⇌ Uracil [cytosol]
   Genes: k141_16_12 or k141_71_11

29. Urea transport via facilitate diffusion
   Urea [extracellular space] ⇌ Urea [cytosol]
   Genes: k141_71_2

30. D xylose reversible transport
   D-Xylose [extracellular space] ⇌ D-Xylose [cytosol]
   Genes: k141_37_24 and k141_37_26 and k141_92_5 and k141_92_6

Genes: k141_68_11, k141_24_64, k141_82_15, k141_56_75, k141_57_20, k141_69_10, k141_69_9, k141_75_20, k141_82_134, k141_82_17, k141_24_47, k141_24_48, k141_29_12, k141_29_14, k141_37_26, k141_92_6, k141_92_5, k141_71_2, k141_71_11, k141_12_88, k141_27_8, k141_52_9, k141_81_30, k141_82_142, k141_86_23, k141_7_29, k141_82_193, k141_82_169, k141_16_12, k141_37_24